EMBL GEMs Paraclostridium bifermentans ATCC 638: Amino Acid Metabolism
Organism: Paraclostridium bifermentans ATCC 638
3 reactions and 1 gene.
The model file names no subsystems; reactions are grouped by the subsystem or pathway that their identifiers have in BiGG, VMH, KEGG or MetaCyc, so a group may be only a fragment of its pathway.

reaction | equation | compartment | EC | gene rule | PMID
PACCOAL2: Phenylacetate-CoA ligase (hydroxyphenylacetate) | ATP + Coenzyme A + 4-Hydroxyphenylacetate → AMP + Diphosphate + 4 Hydroxyphenylacetyl CoA C29H42N7O18P3S | cytosol | 6.2.1.- | - | -
PLPS: Pyridoxal-5-phosphate synthase | Glyceraldehyde 3-phosphate + L-Glutamine + Alpha-D-Ribose 5-phosphate → L-Glutamate + H+ + 3 H2O + Phosphate + Pyridoxal 5'-phosphate | cytosol | - | - | -
ORNTAC: Ornithine transacetylase | N2-Acetyl-L-ornithine + L-Glutamate ⇌ N-Acetyl-L-glutamate + Ornithine | cytosol | 2.3.1.35 | KXZ80_RS10715 [WP_021433472_1] | -